Organism: Saccharomyces cerevisiae S288C
Source: YMDB

Reactions of these enzymes among the pathway's metabolites:
1. CDP-DG(16:0/16:0) + Glycerol 3-phosphate => PGP(16:0/16:0) + hydron + Cytidine monophosphate; enzyme: CDP-diacylglycerol--glycerol-3-phosphate 3-phosphatidyltransferase (PGS1)
2. PGP(16:0/16:0) + water => phosphate + PG(16:0/16:0); enzyme: Phosphatidylglycerophosphatase GEP4, mitochondrial (GEP4)
3. PG(16:0/16:0) + CDP-DG(16:0/16:0) => Cytidine monophosphate + Hydrogen Ion + CL(10:0/14:1(11Z)/18:1(9Z)/22:1(11Z)); enzyme: Cardiolipin synthase (CRD1)
4. CL(10:0/14:1(11Z)/18:1(9Z)/22:1(11Z)) => 1-MLCL(0:0/16:0/16:0/16:0); enzyme: Cld1p (N1P9W4)
5. PA(10:0/14:1(11Z)) + Hydrogen Ion + Cytidine triphosphate => Pyrophosphate + CDP-DG(10:0/14:1(11Z)); enzyme: Phosphatidate cytidylyltransferase (CDS1), Phosphatidate cytidylyltransferase, mitochondrial (TAM41)
6. CDP-DG(10:0/14:1(11Z)) + Glycerol 3-phosphate => PGP(16:0/16:0) + Hydrogen Ion + Cytidine monophosphate; enzyme: CDP-diacylglycerol--glycerol-3-phosphate 3-phosphatidyltransferase (PGS1)
7. 2-MLCL(16:0/16:0/16:0/0:0) => CL(10:0/14:1(11Z)/18:1(9Z)/22:1(11Z)); enzyme: Taz1p (N1NWI7)

Proteins:
Probable 1-acyl-sn-glycerol-3-phosphate acyltransferase (SLC1, YDL052C, P33333); Glycerol-3-phosphate O-acyltransferase 1 (GPT1, YBL011W, P32784); Glycerol-3-phosphate O-acyltransferase 2 (GPT2, YKR067W, P36148); Lysophospholipid acyltransferase (ALE1, YOR175C, Q08548); CDP-diacylglycerol--glycerol-3-phosphate 3-phosphatidyltransferase (PGS1, YCL004W, P25578); Phosphatidate cytidylyltransferase (CDS1, YBR029C, P38221); Cardiolipin synthase (CRD1, YDL142C, Q07560); Lipase 5 (TGL5, YOR081C, Q12043); Lipase 4 (TGL4, YKR089C, P36165); Phosphatidylglycerophosphatase GEP4, mitochondrial (GEP4, YHR100C, P38812); Taz1p (N1NWI7); Cld1p (N1P9W4); Mitochondrial distribution and morphology protein 35 (MDM35, YKL053C-A, O60200); Mitochondrial distribution and morphology protein 10 (MDM10, YAL010C, P18409); Maintenance of mitochondrial morphology protein 1 (MMM1, YLL006W, P41800); Mitochondrial distribution and morphology protein 34 (MDM34, YGL219C, P53083); Phosphatidate cytidylyltransferase, mitochondrial (TAM41, YGR046W, P53230); Protein UPS1, mitochondrial (UPS1, YLR193C, Q05776); Lysophosphatidic acid:oleoyl-CoA acyltransferase 1 (LOA1, YPR139C, Q06508); Mitochondrial distribution and morphology protein 12 (MDM12, YOL009C, Q92328)

Metabolites:
Coenzyme A; Glycerol 3-phosphate; Pyrophosphate; LPA(16:0/0:0); Cytidine triphosphate; Palmityl-CoA; Dihydroxyacetone phosphate; Cytidine monophosphate; NADPH; NADP; hexadec-2-enoyl-CoA; palmitoyl-CoA; hydron; water; phosphate; PA(16:0/16:1(9Z)); CL(10:0/14:1(11Z)/18:1(9Z)/22:1(11Z)); 1-MLCL(0:0/16:0/16:0/16:0); 2-MLCL(16:0/16:0/16:0/0:0); CDP-DG(10:0/14:1(11Z)); CDP-DG(16:0/16:0); PA(10:0/14:1(11Z)); PGP(16:0/16:0); PG(16:0/16:0); Glycerone phosphate

Pathway: Cardiolipin Biosynthesis CL(10:0/14:1(11Z)/18:1(9Z)/22:1(11Z)) (PW004415)